cglutamicum_growth_product_cost (HamedRst/GEM-engine): G cgb00564
Organism: Corynebacterium glutamicum ATCC 13032
14 reactions and 9 genes.

1. 1-hexadecanoyl-sn-glycerol 3-phosphate O-acyltransferase (n-C16:0) (AGPAT160), EC 2.3.1.51
   Palmitoyl-ACP (n-C16:0ACP) + 1-hexadecanoyl-sn-glycerol 3-phosphate → Acyl carrier protein + 1,2-dihexadecanoyl-sn-glycerol 3-phosphate  (cytosol)
   Genes: lcl_NC_006958_1_prot_WP_011014941_1_2077

2. CDP-diacylglycerol synthetase (n-C16:0) (DASYN160), EC 2.7.7.41
   1,2-dihexadecanoyl-sn-glycerol 3-phosphate + H+ + CTP → Diphosphate + CDP-1,2-dihexadecanoylglycerol  (cytosol)
   Genes: lcl_NC_006958_1_prot_WP_003857552_1_1919 or lcl_NC_006958_1_prot_WP_011014801_1_1881

3. CDPPT160
   CDP-1,2-dihexadecanoylglycerol + Myo-Inositol → H+ + CMP + Phosphatidyl 1D myo inositol  (cytosol)
   Genes: lcl_NC_006958_1_prot_WP_003859882_1_1621

4. Phosphatidylglycerol synthase (n-C16:0) (PGSA160), EC 2.7.8.5
   CDP-1,2-dihexadecanoylglycerol + Glycerol 3-phosphate → CMP + Phosphatidylglycerophosphate (dihexadecanoyl, n-C16:0) + H+  (cytosol)
   Genes: lcl_NC_006958_1_prot_WP_003861660_1_1863

5. Cardiolipin synthase (periplasmic, n-C12:0) (CLPNS120pp)
   2 Phosphatidylglycerol (didodecanoyl, n-C12:0) ⇌ Glycerol + Cardiolipin (tetradodecanoyl, n-C12:0)  (periplasm)
   Genes: lcl_NC_006958_1_prot_WP_003853689_1_2617

6. Cardiolipin synthase (periplasmic, n-C14:0) (CLPNS140pp)
   2 Phosphatidylglycerol (ditetradecanoyl, n-C14:0) ⇌ Glycerol + Cardiolipin (tetratetradecanoyl, n-C14:0)  (periplasm)
   Genes: lcl_NC_006958_1_prot_WP_003853689_1_2617

7. Cardiolipin synthase (periplasmic, n-C16:0) (CLPNS160pp)
   2 Phosphatidylglycerol (dihexadecanoyl, n-C16:0) ⇌ Glycerol + Cardiolipin (tetrahexadecanoyl, n-C16:0)  (periplasm)
   Genes: lcl_NC_006958_1_prot_WP_003853689_1_2617

8. Cardiolipin synthase (periplasmic, n-C16:1) (CLPNS161pp)
   2 Phosphatidylglycerol (dihexadec-9-enoyl, n-C16:1) ⇌ Cardiolipin (tetrahexadec-9-enoyl, n-C16:1) + Glycerol  (periplasm)
   Genes: lcl_NC_006958_1_prot_WP_003853689_1_2617

9. Cardiolipin synthase (periplasmic, n-C18:0) (CLPNS180pp)
   2 Phosphatidylglycerol (dioctadecanoyl, n-C18:0) ⇌ Cardiolipin (tetraoctadecanoyl, n-C18:0) + Glycerol  (periplasm)
   Genes: lcl_NC_006958_1_prot_WP_003853689_1_2617

10. Cardiolipin synthase (periplasmic, n-C18:1) (CLPNS181pp)
   2 Phosphatidylglycerol (dioctadec-11-enoyl, n-C18:1) ⇌ Cardiolipin (tetraoctadec-11-enoyl, n-C18:1) + Glycerol  (periplasm)
   Genes: lcl_NC_006958_1_prot_WP_003853689_1_2617

11. CDP-diacylglycerol synthetase (C16:0, C19:0) (DASYN160190)
   1,2-sn-glycerol 3-phosphate + H+ + CTP → Cdp diacylglycerol (C16:0, C19:0) + Diphosphate  (cytosol)
   Genes: lcl_NC_006958_1_prot_WP_003857552_1_1919

12. DASYN190190
   H+ + 1,2-sn-glycerol 3-phosphate + CTP → Cdp diacylglycerol (C19:0, C19:0) + Diphosphate  (cytosol)
   Genes: lcl_NC_006958_1_prot_WP_003857552_1_1919

13. Glycerophosphodiester phosphodiesterase (Glycerophosphoethanolamine) (GPDDA2), EC 3.1.4.46, 3.1.4.2
   H2O + Sn-Glycero-3-phosphoethanolamine → Glycerol 3-phosphate + H+ + Ethanolamine  (cytosol)
   Genes: lcl_NC_006958_1_prot_WP_011014328_1_1348 or lcl_NC_006958_1_prot_WP_011266031_1_2777

14. Glycerol-3-phosphate dehydrogenase (NAD) (G3PD1), EC 1.1.1.8, 1.1.1.94
   NAD+ + Glycerol 3-phosphate ⇌ NADH + H+ + Dihydroxyacetone phosphate  (cytosol)
   Genes: lcl_NC_006958_1_prot_WP_003858849_1_1277